Lysine biosynthesis in [Clostridium] hylemonae (metagenomic species pangenome msp_1525)
Subsystem of Gut microbiome atlas model msp_1525, a genome-scale metabolic model of [Clostridium] hylemonae (metagenomic species pangenome msp_1525). It holds 15 reactions.
The model file names no subsystems; reactions are grouped by the subsystem or pathway that their identifiers have in BiGG, VMH, KEGG or MetaCyc, so a group may be only a fragment of its pathway.

- H2O + Acetyl-CoA + 2-Oxoglutarate -> CoA + H+ + Homocitrate in the cytosol. 2-Hydroxybutane-1,2,4-tricarboxylate 2-oxoglutarate-lyase (EC 2.3.3.14, 4.1.3.21), no gene assigned.
- Homocitrate <-> H2O + cis-Homoaconitate in the cytosol. 2-Hydroxybutane-1,2,4-tricarboxylate hydro-lyase (EC 4.2.1.36, 4.2.1.79), no gene assigned.
- Homoisocitrate <-> H2O + cis-Homoaconitate in the cytosol. Homoisocitrate hydro-lyase (EC 4.2.1.36), no gene assigned.
- 2-Oxoglutarate + L-2-Aminoadipate <-> L-Glutamate + 2-Oxoadipate in the cytosol. L-2-Aminoadipate:2-oxoglutarate aminotransferase (EC 2.6.1.39), no gene assigned.
- 2-Oxoglutarate + N-acetyl-LL-2,6-diaminopimelate <-> L-Glutamate + L-2-Acetamido-6-oxopimelate in the cytosol. Acetyl-L,L-diaminopimelate aminotransferase (EC 2.6.1.-), no gene assigned.
- 2-Oxoglutarate + N-Succinyl-L-2,6-diaminopimelate <-> L-Glutamate + N-Succinyl-L-2-amino-6-oxopimelate in the cytosol. N-Succinyl-L-2,6-diaminoheptanedioate:2-ocoglytarate (EC 2.6.1.17), no gene assigned.
- H2O + Acetyl-CoA + tetrahydrodipicolinate <-> CoA + L-2-Acetamido-6-oxopimelate in the cytosol. Acetyl-CoA:L-2,3,4,5-tetrahydrodipicolinate N2-acetyltransferase (EC 2.3.1.89), no gene assigned.
- H2O + N-acetyl-LL-2,6-diaminopimelate -> Acetate + LL-2,6-Diaminopimelate in the cytosol. N6-Acetyl-LL-2,6-diaminoheptanedioate amidohydrolase (EC 3.5.1.47), no gene assigned.
- H2O + N-Succinyl-L-2,6-diaminopimelate <-> Succinate + LL-2,6-Diaminopimelate in the cytosol. N-Succinyl-LL-2,6-diaminoheptanedioate amidohydrolase (EC 3.5.1.18), no gene assigned.
- LL-2,6-Diaminopimelate <-> meso-2,6-Diaminopimelate in the cytosol. LL-2,6-Diaminoheptanedioate 2-epimerase (EC 5.1.1.7), no gene assigned.
- H+ + meso-2,6-Diaminopimelate -> CO2 + L-Lysine in the cytosol. meso-2,6-Diaminoheptanedioate carboxy-lyase (EC 4.1.1.20), no gene assigned.
- ATP + meso-2,6-Diaminopimelate + UDP-N-acetylmuramoyl-L-alanyl-D-glutamate -> ADP + Phosphate + H+ + UDP-N-acetylmuramoyl-L-alanyl-D-gamma-glutamyl-meso-2-6-diaminopimelate in the cytosol. UDP-N-acetylmuramoyl-L-alanyl-D-glutamate:meso-2,6- (EC 6.3.2.13), no gene assigned.
- ATP + Ala-Ala + UDP-N-acetylmuramoyl-L-alanyl-D-gamma-glutamyl-meso-2-6-diaminopimelate -> ADP + Phosphate + H+ + UDP-N-acetylmuramoyl-L-alanyl-D-glutamyl-6-carboxy-L-lysyl-D-alanyl- D-alanine in the cytosol. UDP-N-acetylmuramoyl-L-alanyl-D-glutamyl-meso-2,6- (EC 6.3.2.10, 6.3.2.15), no gene assigned.
- NAD + tetrahydrodipicolinate <-> NADH + H+ + Dihydrodipicolinate in the cytosol. 2,3,4,5-Tetrahydrodipicolinate:NAD+ oxidoreductase (EC 1.3.1.26), no gene assigned.
- NADP + tetrahydrodipicolinate <-> NADPH + H+ + Dihydrodipicolinate in the cytosol. 2,3,4,5-Tetrahydrodipicolinate:NADP+ oxidoreductase (EC 1.3.1.26), no gene assigned.